One subsystem of AGORA2 Akkermansia sp KLE1797, a genome-scale metabolic model of Akkermansia sp KLE1797, version 2.01: 12 reactions and 14 genes.

reaction | equation | compartment | EC | gene rule | PMID
D-Fructose 1-Phosphate D-Glyceraldehyde-3-Phosphate-Lyase | D-Fructose 1-phosphate <=> Dihydroxyacetone phosphate + D-Glyceraldehyde | cytosol | 4.1.2.13 | HMPREF3038_RS13180 | -
L-fucose isomerase | L-fucose <=> L-fuculose | cytosol | 5.3.1.25 | HMPREF3038_RS11290 | -
L-fuculokinase | ATP + L-fuculose => ADP + L-Fuculose 1-phosphate + H+ | cytosol | 2.7.1.51 | HMPREF3038_RS11300 | -
Mannose-1-Phosphate Guanylyltransferase (GDP) | GDP + H+ + D-Mannose 1-phosphate => GDP-alpha-D-mannose(2-) + phosphate | cytosol | 2.7.7.22 | HMPREF3038_RS06255 | -
GDP-D-Mannose Dehydratase | GDP-alpha-D-mannose(2-) => GDP-4-dehydro-6-deoxy-alpha-D-mannose(2-) + H2O | cytosol | 4.2.1.47 | HMPREF3038_RS09215 | -
GDP-L-Fucose Synthase | GDP-4-dehydro-6-deoxy-alpha-D-mannose(2-) + H+ + NADPH => GDP-L-fucose(2-) + NADP+ | cytosol | 1.1.1.271 | HMPREF3038_RS09210 | -
Alpha-galactosidase (EC 3.2.1.22) | H2O + mannotriose (beta-1,4) <=> D-Galactose + Melibiose | cytosol | 3.2.1.22 | HMPREF3038_RS06285 or HMPREF3038_RS09080 or HMPREF3038_RS08205 | -
D-mannitol dehydrogenase | D-Mannitol + NAD+ <=> D-Fructose + H+ + NADH | cytosol | 1.1.1.67, 1.1.1.11 | HMPREF3038_RS11830 | -
Hexokinase (D-Fructose:ATP) | ATP + D-Fructose => ADP + D-Fructose 6-phosphate + H+ | cytosol | 2.7.1.1, 2.7.1.4 | HMPREF3038_RS11825 | -
Mannose-6-Phosphate Isomerase | D-Mannose 6-phosphate <=> D-Fructose 6-phosphate | cytosol | 5.3.1.8 | HMPREF3038_RS09195 | -
Phosphomannomutase | D-Mannose 1-phosphate <=> D-Mannose 6-phosphate | cytosol | 5.4.2.8 | HMPREF3038_RS12755 | -
D-Sorbitol Dehydrogenase (D-Fructose Producing) | NAD+ + D-glucitol => D-Fructose + H+ + NADH | cytosol | 1.1.1.14, 1.1.1.15 | HMPREF3038_RS10610 | -

Subsystem: Fructose and mannose metabolism